Clostridium saccharobutylicum (jmcamza/biotech-strains-gems): Transport, Outer Membrane Porin
Organism: Clostridium saccharobutylicum
67 reactions and 1 gene.
The model file names no subsystems; reactions are grouped by the subsystem or pathway that their identifiers have in BiGG, VMH, KEGG or MetaCyc, so a group may be only a fragment of its pathway.

1. (R)-Propane-1,2-diol transport via diffusion (extracellular to periplasm)
   (R)-Propane-1,2-diol [extracellular space] <=> (R)-Propane-1,2-diol [periplasm]

2. LalaDgluMdap (tripeptide) transport via diffusion (extracellular to periplasm)
   L-alanine-D-glutamate-meso-2,6-diaminoheptanedioate [extracellular space] <=> L-alanine-D-glutamate-meso-2,6-diaminoheptanedioate [periplasm]

3. LalaDgluMdapDala (pentapeptide) transport via diffusion (extracellular to periplasm)
   L-alanine-D-glutamate-meso-2,6-diaminoheptanedioate-D-alanine [extracellular space] <=> L-alanine-D-glutamate-meso-2,6-diaminoheptanedioate-D-alanine [periplasm]

4. N-Acetyl-D-glucosamine transport via diffusion (extracellular to periplasm)
   N-Acetyl-D-glucosamine [extracellular space] <=> N-Acetyl-D-glucosamine [periplasm]

5. Acetate transport via diffusion (extracellular to periplasm)
   Acetate [extracellular space] <=> Acetate [periplasm]
   Genes: WP_022744314.1

6. Adenine transport via diffusion (extracellular to periplasm)
   Adenine [extracellular space] <=> Adenine [periplasm]

7. D-alanyl-D-alanine (DalaDala) transport via diffusion (extracellular to periplasm)
   D-Alanyl-D-alanine [extracellular space] <=> D-Alanyl-D-alanine [periplasm]

8. GlcNAc-anhMurNAc transport via diffusion (extracellular to periplasm)
   N-Acetyl-D-glucosamine(anhydrous)N-Acetylmuramic acid [extracellular space] <=> N-Acetyl-D-glucosamine(anhydrous)N-Acetylmuramic acid [periplasm]

9. L-arginine transport via diffusion (extracellular to periplasm)
   L-Arginine [extracellular space] <=> L-Arginine [periplasm]

10. L-ascorbate transport via diffusion (extracellular to periplasm)
   L-Ascorbate [extracellular space] <=> L-Ascorbate [periplasm]

11. Arsenite transport via diffusion (extracellular to periplasm)
   Arsenite [extracellular space] <=> Arsenite [periplasm]

12. Butyrate transport via diffusion (extracellular to periplasm)
   Butyrate (n-C4:0) [extracellular space] <=> Butyrate (n-C4:0) [periplasm]
   Genes: WP_022744314.1

13. Calcium (Ca+2) transport via diffusion (extracellular to periplasm), EC 3.6.3.8
   Calcium [extracellular space] <=> Calcium [periplasm]
   Genes: WP_022744314.1

14. Cadmium (Cd+2) transport via diffusion (extracellular to periplasm)
   Cadmium [extracellular space] <=> Cadmium [periplasm]
   Genes: WP_022744314.1

15. Chloride (Cl-1) transport via diffusion (extracellular to periplasm)
   Chloride [extracellular space] <=> Chloride [periplasm]
   Genes: WP_022744314.1

16. CO2 transport via diffusion (extracellular to periplasm)
   CO2 [extracellular space] <=> CO2 [periplasm]
   Genes: WP_022744314.1

17. Cobalt (Co+2) transport via diffusion (extracellular to periplasm)
   Co2+ [extracellular space] <=> Co2+ [periplasm]
   Genes: WP_022744314.1

18. L-carnitine transport via diffusion (extracellular to periplasm)
   L-Carnitine [extracellular space] <=> L-Carnitine [periplasm]

19. Copper (Cu+2) transport via diffusion (extracellular to periplasm)
   Cu2+ [extracellular space] <=> Cu2+ [periplasm]
   Genes: WP_022744314.1

20. Copper (Cu+1) transport via diffusion (extracellular to periplasm)
   Cu+ [extracellular space] <=> Cu+ [periplasm]
   Genes: WP_022744314.1

21. D-Alanine transport via diffusion (extracellular to periplasm)
   D-Alanine [extracellular space] <=> D-Alanine [periplasm]

22. 1,5-Diaminopentane transport via diffusion (extracellular to periplasm)
   1,5-Diaminopentane [extracellular space] <=> 1,5-Diaminopentane [periplasm]

23. Ethanol transport via diffusion (extracellular to periplasm)
   Ethanol [extracellular space] <=> Ethanol [periplasm]
   Genes: WP_022744314.1

24. Fructose 6-phosphate transport via diffusion (extracellular to periplasm)
   D-Fructose 6-phosphate [extracellular space] <=> D-Fructose 6-phosphate [periplasm]

25. Iron (II) transport via diffusion (extracellular to periplasm)
   Fe2+ [extracellular space] <=> Fe2+ [periplasm]
   Genes: WP_022744314.1

26. Iron (III) transport via diffusion (extracellular to periplasm)
   Fe3+ [extracellular space] <=> Fe3+ [periplasm]
   Genes: WP_022744314.1

27. Formate transport via diffusion (extracellular to periplasm)
   Formate [extracellular space] <=> Formate [periplasm]
   Genes: WP_022744314.1

28. D-fructose transport via diffusion (extracellular to periplasm)
   D-Fructose [extracellular space] <=> D-Fructose [periplasm]

29. Glucose 6-phosphate transport via diffusion (extracellular to periplasm)
   D-Glucose 6-phosphate [extracellular space] <=> D-Glucose 6-phosphate [periplasm]

30. D-glucosamine 6-phosphate transport via diffusion (extracellular to periplasm)
   D-Glucosamine 6-phosphate [extracellular space] <=> D-Glucosamine 6-phosphate [periplasm]

31. D-glucuronat transport via diffusion (extracellular to periplasm)
   D-Glucuronate [extracellular space] <=> D-Glucuronate [periplasm]
   Genes: WP_022744314.1

32. Glycerol transport via diffusion (extracellular to periplasm)
   Glycerol [extracellular space] <=> Glycerol [periplasm]
   Genes: WP_022744314.1

33. H2O transport via diffusion (extracellular to periplasm)
   H2O [extracellular space] <=> H2O [periplasm]
   Genes: WP_022744314.1 (can also be spontaneous)

34. Hydrogen transport via diffusion (extracellular to periplasm)
   H2 [extracellular space] <=> H2 [periplasm]
   Genes: WP_022744314.1

35. L-histidine transport via diffusion (extracellular to periplasm)
   L-Histidine [extracellular space] <=> L-Histidine [periplasm]

36. Proton transport via diffusion (extracellular to periplasm)
   H+ [extracellular space] <=> H+ [periplasm]
   Genes: WP_022744314.1

37. Hypoxanthine transport via diffusion (extracellular to periplasm)
   Hypoxanthine [extracellular space] <=> Hypoxanthine [periplasm]
   Genes: WP_022744314.1

38. L-isoleucine transport via diffusion (extracellular to periplasm)
   L-Isoleucine [extracellular space] <=> L-Isoleucine [periplasm]
   Genes: WP_022744314.1

39. Potassium transport via diffusion (extracellular to periplasm)
   Potassium [extracellular space] <=> Potassium [periplasm]
   Genes: WP_022744314.1

40. L-alanyl-L-glutamate transport via diffusion (extracellular to periplasm)
   L-alanine-L-glutamate [extracellular space] <=> L-alanine-L-glutamate [periplasm]

41. Lactose transport via diffusion (extracellular to periplasm)
   Lactose [extracellular space] <=> Lactose [periplasm]

42. L-leucine transport via diffusion (extracellular to periplasm)
   L-Leucine [extracellular space] <=> L-Leucine [periplasm]
   Genes: WP_022744314.1

43. L-lysine transport via diffusion (extracellular to periplasm)
   L-Lysine [extracellular space] <=> L-Lysine [periplasm]
   Genes: WP_022744314.1

44. Mannose 6-phosphate transport via diffusion (extracellular to periplasm)
   D-Mannose 6-phosphate [extracellular space] <=> D-Mannose 6-phosphate [periplasm]

45. Melibiose transport via diffusion (extracellular to periplasm)
   Melibiose [extracellular space] <=> Melibiose [periplasm]

46. Methanol transport via diffusion (extracellular to periplasm)
   Methanol [extracellular space] <=> Methanol [periplasm]
   Genes: WP_022744314.1

47. Magnesium (Mg+2) transport via diffusion (extracellular to periplasm)
   Magnesium [extracellular space] <=> Magnesium [periplasm]
   Genes: WP_022744314.1

48. Manganese (Mn+2) transport via diffusion (extracellular to periplasm)
   Mn2+ [extracellular space] <=> Mn2+ [periplasm]
   Genes: WP_022744314.1

49. Molybdate transport via diffusion (extracellular to periplasm)
   Molybdate [extracellular space] <=> Molybdate [periplasm]
   Genes: WP_022744314.1

50. Nitrious oxide transport via diffusion (extracellular to periplasm)
   Nitrous oxide [extracellular space] <=> Nitrous oxide [periplasm]

51. Sodium transport via diffusion (extracellular to periplasm)
   Sodium [extracellular space] <=> Sodium [periplasm]
   Genes: WP_022744314.1

52. Ammonia transport via diffusion (extracellular to periplasm)
   Ammonium [extracellular space] <=> Ammonium [periplasm]
   Genes: WP_022744314.1 (can also be spontaneous)

53. Nickel transport via diffusion (extracellular to periplasm)
   Nickel [extracellular space] <=> Nickel [periplasm]
   Genes: WP_022744314.1

54. Nitrite transport via diffusion (extracellular to periplasm)
   Nitrite [extracellular space] <=> Nitrite [periplasm]
   Genes: WP_022744314.1

55. Nitrate transport via diffusion (extracellular to periplasm)
   Nitrate [extracellular space] <=> Nitrate [periplasm]
   Genes: WP_022744314.1

56. Phosphate transport via diffusion (extracellular to periplasm)
   Phosphate [extracellular space] <=> Phosphate [periplasm]
   Genes: WP_022744314.1

57. Propionate transport via diffusion
   Propionate (n-C3:0) [extracellular space] <=> Propionate (n-C3:0) [periplasm]
   Genes: WP_022744314.1

58. Putrescine transport via diffusion (extracellular to periplasm)
   Putrescine [extracellular space] <=> Putrescine [periplasm]

59. Pyruvate transport via diffusion (extracellular to periplasm)
   Pyruvate [extracellular space] <=> Pyruvate [periplasm]
   Genes: WP_022744314.1

60. Ribose transport via diffusion (extracellular to periplasm)
   D-Ribose [extracellular space] <=> D-Ribose [periplasm]

61. Sulfite transport via diffusion (extracellular to periplasm)
   Sulfite [extracellular space] <=> Sulfite [periplasm]
   Genes: WP_022744314.1

62. Sulfate transport via diffusion (extracellular to periplasm)
   Sulfate [extracellular space] <=> Sulfate [periplasm]
   Genes: WP_022744314.1

63. Sucrose transport transport via diffusion (extracellular to periplasm)
   Sucrose [extracellular space] <=> Sucrose [periplasm]

64. Thiosulfate transport via diffusion (extracellular to periplasm)
   Thiosulfate [extracellular space] <=> Thiosulfate [periplasm]
   Genes: WP_022744314.1

65. Uracil transport via diffusion (extracellular to periplasm)
   Uracil [extracellular space] <=> Uracil [periplasm]

66. L-valine transport via diffusion (extracellular to periplasm)
   L-Valine [extracellular space] <=> L-Valine [periplasm]
   Genes: WP_022744314.1

67. Zinc (Zn+2) transport via diffusion (extracellular to periplasm)
   Zinc [extracellular space] <=> Zinc [periplasm]
   Genes: WP_022744314.1